KBase model GCF_000237145.1: Glycolysis / Gluconeogenesis
Organism: Actinoplanes sp. SE50/110
21 reactions and 53 genes.
The model file names no subsystems; reactions are grouped by the subsystem or pathway that their identifiers have in BiGG, VMH, KEGG or MetaCyc, so a group may be only a fragment of its pathway.

reaction | equation | compartment | EC | gene rule | PMID
Salicin 6-phosphate glucohydrolase | H2O + Salicin-6P -> beta-D-Glucose 6-phosphate + Saligenin | cytosol | 3.2.1.86 | ACPL_RS10225 and ACPL_RS26205 | -
beta-D-Glucose 6-phosphate ketol-isomerase | beta-D-Glucose 6-phosphate <-> D-fructose-6-phosphate | cytosol | 5.3.1.9 | ACPL_RS14280 | -
ATP:beta-D-glucose 6-phosphotransferase | ATP + beta-D-Glucose <-> ADP + H+ + beta-D-Glucose 6-phosphate | cytosol | 2.7.1.1, 2.7.1.2 | ACPL_RS18535 and ACPL_RS17440 and ACPL_RS17570 and ACPL_RS18615 | -
alpha-D-Glucose 6-phosphate ketol-isomerase | D-glucose-6-phosphate <-> beta-D-Glucose 6-phosphate | cytosol | 5.1.3.15, 5.3.1.9 | ACPL_RS14280 | -
D-Glyceraldehyde-3-phosphate:NAD+ oxidoreductase(phosphorylating) | NAD + Phosphate + Glyceraldehyde3-phosphate <-> NADH + H+ + 1,3-Bisphospho-D-glycerate | cytosol | 1.2.1.12, 1.2.1.59 | ACPL_RS07230 and ACPL_RS26025 and ACPL_RS08735 | -
ATP:3-phospho-D-glycerate 1-phosphotransferase | ATP + 3-Phosphoglycerate <-> ADP + 1,3-Bisphospho-D-glycerate | cytosol | 2.7.2.3 | ACPL_RS08740 | -
GTP:oxaloacetate carboxy-lyase (adding GTP;phosphoenolpyruvate-forming) | Oxaloacetate + GTP -> CO2 + GDP + Phosphoenolpyruvate | cytosol | 4.1.1.32 | ACPL_RS37700 | -
ATP:pyruvate 2-O-phosphotransferase | ATP + Pyruvate <-> ADP + Phosphoenolpyruvate + H+ | cytosol | 2.7.1.40 | ACPL_RS08535 | -
2-phospho-D-glycerate hydro-lyase (phosphoenolpyruvate-forming) | 2-Phospho-D-glycerate <-> H2O + Phosphoenolpyruvate | cytosol | 4.2.1.11 | ACPL_RS04145 and ACPL_RS40245 | -
(S)-Lactate:NAD+ oxidoreductase | NAD + L-Lactate <-> NADH + Pyruvate + H+ | cytosol | 1.1.1.27 | ACPL_RS10380 and ACPL_RS29650 and ACPL_RS09330 | -
pyruvate:thiamin diphosphate acetaldehydetransferase (decarboxylating) | Pyruvate + TPP + H+ -> CO2 + 2-Hydroxyethyl-ThPP | cytosol | 1.2.4.1, 2.2.1.6, 4.1.1.1 | (ACPL_RS36000 and ACPL_RS35995) or (ACPL_RS07125 and ACPL_RS21795) or (ACPL_RS00400 and ACPL_RS15010 and ACPL_RS00405) | -
2-(alpha-Hydroxyethyl)thiamine diphosphate:lipoamide | Lipoamide + 2-Hydroxyethyl-ThPP <-> TPP + S-Acetyldihydrolipoamide | cytosol | 1.2.4.1 | (ACPL_RS07125 and ACPL_RS21795) or (ACPL_RS15010 and ACPL_RS00400 and ACPL_RS00405) | -
acetyl-CoA:enzyme N6-(dihydrolipoyl)lysine S-acetyltransferase | Acetyl-CoA + Dihydrolipoamide <-> CoA + S-Acetyldihydrolipoamide | cytosol | 2.3.1.12 | ACPL_RS00395 | -
D-glyceraldehyde-3-phosphate aldose-ketose-isomerase | Glyceraldehyde3-phosphate <-> Glycerone-phosphate | cytosol | 5.3.1.1 | ACPL_RS08745 | -
Arbutin 6-phosphate glucohydrolase | H2O + Arbutin-6P -> Quinol + beta-D-Glucose 6-phosphate | cytosol | 3.2.1.86 | ACPL_RS26205 and ACPL_RS10225 | -
2-Phospho-D-glycerate 2,3-phosphomutase | 2-Phospho-D-glycerate <-> 3-Phosphoglycerate | cytosol | 5.4.2.1, 5.4.2.11, 5.4.2.12 | ACPL_RS06410 and ACPL_RS08880 and ACPL_RS25545 and ACPL_RS38535 and ACPL_RS12605 | -
Ethanol:NAD+ oxidoreductase | NAD + Ethanol <-> NADH + H+ + Acetaldehyde | cytosol | 1.1.1.1, 1.1.1.71 | ACPL_RS20820 and ACPL_RS26960 and ACPL_RS22070 and ACPL_RS20120 and ACPL_RS20555 and ACPL_RS23045 and ACPL_RS37495 and ACPL_RS11230 and ACPL_RS31725 and ACPL_RS36895 | -
Acetaldehyde:NAD+ oxidoreductase | H2O + NAD + Acetaldehyde -> NADH + Acetate + 2 H+ | cytosol | 1.2.1.3, 1.2.1.5 | ACPL_RS37500 and ACPL_RS12675 and ACPL_RS04745 and ACPL_RS37910 and ACPL_RS36280 and ACPL_RS37915 | -
Acetate:CoA ligase (AMP-forming) | ATP + CoA + Acetate <-> PPi + AMP + Acetyl-CoA + H+ | cytosol | 6.2.1.1 | ACPL_RS12005 and ACPL_RS34295 and ACPL_RS01825 | -
alpha-D-Glucose 1-phosphate 1,6-phosphomutase | Glucose-1-phosphate <-> D-glucose-6-phosphate | cytosol | 5.4.2.2, 5.4.2.5 | ACPL_RS13745 | -
D-glucose 1-epimerase | D-Glucose <-> beta-D-Glucose | cytosol | 5.1.3.3 | ACPL_RS23890 | -